Pathway: Purine metabolism - Methanococcus maripaludis X1
KEGG pathway mmd00230
Organism: Methanococcus maripaludis X1 (Prokaryotes > Archaea > Methanobacteriota > Methanococcus)
Projected from a reference pathway through KEGG orthologs, so not all of it need apply to this organism.
Class: Metabolism > Nucleotide metabolism

## Adenine ribonucleotide biosynthesis, IMP => ADP,ATP (module M00049, complete in this genome)
1) IMP => N6-(1,2-Dicarboxyethyl)-AMP. GTP + IMP + L-Aspartate <=> GDP + Orthophosphate + N6-(1,2-Dicarboxyethyl)-AMP (R01135, EC 6.3.4.4). Catalysed by adenylosuccinate synthase: GYY_07995.
2) N6-(1,2-Dicarboxyethyl)-AMP => AMP. N6-(1,2-Dicarboxyethyl)-AMP <=> Fumarate + AMP (R01083, EC 4.3.2.2). Catalysed by adenylosuccinate lyase: GYY_05680.
3) AMP <=> ADP. ATP + AMP <=> 2 ADP (R00127, EC 2.7.4.3). Catalysed by adenylate kinase: GYY_05990; adenylate kinase: GYY_08515.
4) ADP <=> ATP. ATP + NDP <=> ADP + Nucleoside triphosphate (R00331, EC 2.7.4.6). Catalysed by nucleoside-diphosphate kinase: GYY_01450.

## De novo purine biosynthesis, PRPP + glutamine => IMP (module M00048, partly present)
1) 5-Phospho-alpha-D-ribose 1-diphosphate + L-Glutamine => 5-Phosphoribosylamine. 5-Phosphoribosylamine + Diphosphate + L-Glutamate <=> L-Glutamine + 5-Phospho-alpha-D-ribose 1-diphosphate + H2O (R01072, EC 2.4.2.14). Catalysed by amidophosphoribosyltransferase: GYY_06585.
2) 5-Phosphoribosylamine => 5'-Phosphoribosylglycinamide. ATP + 5-Phosphoribosylamine + Glycine <=> ADP + Orthophosphate + 5'-Phosphoribosylglycinamide (R04144, EC 6.3.4.13). Catalysed by phosphoribosylamine---glycine ligase: GYY_02030.
3) 5'-Phosphoribosylglycinamide => 5'-Phosphoribosyl-N-formylglycinamide. Formate + ATP + 5'-Phosphoribosylglycinamide <=> ADP + Orthophosphate + 5'-Phosphoribosyl-N-formylglycinamide (R06974, EC 6.3.1.21). Catalysed by phosphoribosylglycinamide formyltransferase 2: purT (GYY_00625).
4) 5'-Phosphoribosyl-N-formylglycinamide => 2-(Formamido)-N1-(5'-phosphoribosyl)acetamidine. ATP + 5'-Phosphoribosyl-N-formylglycinamide + L-Glutamine + H2O <=> ADP + Orthophosphate + 2-(Formamido)-N1-(5'-phosphoribosyl)acetamidine + L-Glutamate (R04463, EC 6.3.5.3). Catalysed by phosphoribosylformylglycinamidine synthase subunit PurQ / glutaminase: GYY_00910; phosphoribosylformylglycinamidine synthase subunit PurSL: GYY_00915.
5) 2-(Formamido)-N1-(5'-phosphoribosyl)acetamidine => Aminoimidazole ribotide. ATP + 2-(Formamido)-N1-(5'-phosphoribosyl)acetamidine <=> ADP + Orthophosphate + Aminoimidazole ribotide (R04208, EC 6.3.3.1). Catalysed by phosphoribosylformylglycinamidine cyclo-ligase: GYY_07105, GYY_05120.
6) Aminoimidazole ribotide => 5-Carboxyamino-1-(5-phospho-D-ribosyl)imidazole. Reaction R07404. No gene is listed for this step.
7) 5-Carboxyamino-1-(5-phospho-D-ribosyl)imidazole <=> 1-(5-Phospho-D-ribosyl)-5-amino-4-imidazolecarboxylate (R07405, EC 5.4.99.18). Catalysed by 5-(carboxyamino)imidazole ribonucleotide mutase: GYY_01445.
8) 1-(5-Phospho-D-ribosyl)-5-amino-4-imidazolecarboxylate <=> 1-(5'-Phosphoribosyl)-5-amino-4-(N-succinocarboxamide)-imidazole. ATP + 1-(5-Phospho-D-ribosyl)-5-amino-4-imidazolecarboxylate + L-Aspartate <=> ADP + Orthophosphate + 1-(5'-Phosphoribosyl)-5-amino-4-(N-succinocarboxamide)-imidazole (R04591, EC 6.3.2.6). Catalysed by phosphoribosylaminoimidazole-succinocarboxamide synthase: GYY_03780.
9) 1-(5'-Phosphoribosyl)-5-amino-4-(N-succinocarboxamide)-imidazole <=> 1-(5'-Phosphoribosyl)-5-amino-4-imidazolecarboxamide. 1-(5'-Phosphoribosyl)-5-amino-4-(N-succinocarboxamide)-imidazole <=> Fumarate + 1-(5'-Phosphoribosyl)-5-amino-4-imidazolecarboxamide (R04559, EC 4.3.2.2). Catalysed by adenylosuccinate lyase: GYY_05680.
10) 1-(5'-Phosphoribosyl)-5-amino-4-imidazolecarboxamide => 1-(5'-Phosphoribosyl)-5-formamido-4-imidazolecarboxamide. Formate + ATP + 1-(5'-Phosphoribosyl)-5-amino-4-imidazolecarboxamide <=> ADP + Orthophosphate + 1-(5'-Phosphoribosyl)-5-formamido-4-imidazolecarboxamide (R06975, EC 6.3.4.23). Catalysed by 5-formaminoimidazole-4-carboxamide-1-(beta)-D-ribofuranosyl 5'-monophosphate synthetase: purP (GYY_07695).
11) 1-(5'-Phosphoribosyl)-5-formamido-4-imidazolecarboxamide <=> IMP. IMP + H2O <=> 1-(5'-Phosphoribosyl)-5-formamido-4-imidazolecarboxamide (R01127, EC 3.5.4.10). Catalysed by IMP cyclohydrolase: GYY_07375.

## Guanine ribonucleotide biosynthesis, IMP => GDP,GTP (module M00050, partly present)
1) IMP => Xanthosine 5'-phosphate. IMP + NAD+ + H2O <=> Xanthosine 5'-phosphate + NADH + H+ (R01130, EC 1.1.1.205). Catalysed by IMP dehydrogenase: GYY_00675.
2) Xanthosine 5'-phosphate => GMP. ATP + Xanthosine 5'-phosphate + Ammonia <=> AMP + Diphosphate + GMP (R01230, EC 6.3.5.2). Catalysed by GMP synthase (glutamine-hydrolysing): GYY_05185, GYY_08060. Alternatively: ATP + Xanthosine 5'-phosphate + L-Glutamine + H2O <=> AMP + Diphosphate + GMP + L-Glutamate (R01231, EC 6.3.5.2). Catalysed by GMP synthase (glutamine-hydrolysing): GYY_05185, GYY_08060.
3) GMP <=> GDP. Reaction R00332. No gene is listed for this step.
4) GDP <=> GTP. ATP + GDP <=> ADP + GTP (R00330, EC 2.7.4.6). Catalysed by nucleoside-diphosphate kinase: GYY_01450.

## Further reactions
- IMP => Inosine. IMP + H2O <=> Inosine + Orthophosphate (R01126, EC 3.1.3.5). Catalysed by 5'/3'-nucleotidase: surE (GYY_06095).
- AMP => Adenosine. AMP + H2O <=> Adenosine + Orthophosphate (R00183, EC 3.1.3.5). Catalysed by 5'/3'-nucleotidase: surE.
- GMP => Guanosine. GMP + H2O <=> Guanosine + Orthophosphate (R01227, EC 3.1.3.5). Catalysed by 5'/3'-nucleotidase: surE.
- D-Ribose 5-phosphate => 5-Phospho-alpha-D-ribose 1-diphosphate. ATP + D-Ribose 5-phosphate <=> AMP + 5-Phospho-alpha-D-ribose 1-diphosphate (R01049, EC 2.7.6.1). Catalysed by ribose-phosphate pyrophosphokinase: GYY_02120.
- 1-(5'-Phosphoribosyl)-5-amino-4-imidazolecarboxamide <=> 5-Amino-4-imidazolecarboxyamide. 1-(5'-Phosphoribosyl)-5-amino-4-imidazolecarboxamide + Diphosphate <=> 5-Amino-4-imidazolecarboxyamide + 5-Phospho-alpha-D-ribose 1-diphosphate (R04378, EC 2.4.2.7). Catalysed by adenine phosphoribosyltransferase: GYY_02970, GYY_00740.
- dAMP <=> dADP. ATP + dAMP <=> ADP + dADP (R01547, EC 2.7.4.3). Catalysed by adenylate kinase: GYY_05990; adenylate kinase: GYY_08515.
- dADP <=> dATP. ATP + dADP <=> ADP + dATP (R01137, EC 2.7.4.6). Catalysed by nucleoside-diphosphate kinase: GYY_01450.
- dAMP <=> Deoxyadenosine. dAMP + H2O <=> Deoxyadenosine + Orthophosphate (R02088, EC 3.1.3.5). Catalysed by 5'/3'-nucleotidase: surE.
- AMP <=> Adenine. AMP + Diphosphate <=> Adenine + 5-Phospho-alpha-D-ribose 1-diphosphate (R00190, EC 2.4.2.7). Catalysed by adenine phosphoribosyltransferase: GYY_02970, GYY_00740.
- AMP => Adenine. AMP + Orthophosphate <=> Adenine + D-Ribose 1,5-bisphosphate (R10836, EC 2.4.2.57). Catalysed by AMP phosphorylase: GYY_01685.
- Inosine <=> IMP. ATP + Inosine <=> ADP + IMP (R01131, EC 2.7.1.73). Catalysed by nucleoside kinase: GYY_02160.
- Xanthosine 5'-phosphate => Xanthosine. Xanthosine 5'-phosphate + H2O <=> Xanthosine + Orthophosphate (R02719, EC 3.1.3.5). Catalysed by 5'/3'-nucleotidase: surE.
- ATP => 3',5'-Cyclic AMP. ATP <=> 3',5'-Cyclic AMP + Diphosphate (R00089, EC 4.6.1.1). Catalysed by adenylate cyclase, class 2: GYY_06155.
- ATP => dATP. ATP + Formate <=> dATP + CO2 + H2O (R11634, EC 1.1.98.6). Catalysed by ribonucleoside-triphosphate reductase (formate): GYY_01155.
- GMP <=> Guanosine. ATP + Guanosine <=> ADP + GMP (R01228, EC 2.7.1.73). Catalysed by nucleoside kinase: GYY_02160.
- dGDP <=> dGTP. ATP + dGDP <=> ADP + dGTP (R01857, EC 2.7.4.6). Catalysed by nucleoside-diphosphate kinase: GYY_01450.
- dGTP => dGMP. dGTP + H2O <=> dGMP + Diphosphate (R01855, EC 3.6.1.-). Catalysed by XTP/dITP diphosphohydrolase: GYY_01090.
- dGMP <=> Deoxyguanosine. dGMP + H2O <=> Deoxyguanosine + Orthophosphate (R01968, EC 3.1.3.5). Catalysed by 5'/3'-nucleotidase: surE.
- N6-Succino-2-amino-2'-deoxyadenylate => dZMP. N6-Succino-2-amino-2'-deoxyadenylate <=> dZMP + Fumarate (R12851, EC 4.3.2.2). Catalysed by adenylosuccinate lyase: GYY_05680.
- dZDP => dZTP. dZDP + ATP <=> dZTP + ADP (R12853, EC 2.7.4.6). Catalysed by nucleoside-diphosphate kinase: GYY_01450.
- GTP => Guanosine 3'-diphosphate 5'-triphosphate. ATP + GTP <=> AMP + Guanosine 3'-diphosphate 5'-triphosphate (R00429, EC 2.7.6.5). Catalysed by GTP pyrophosphokinase: GYY_04450.
- GTP => 3',5'-Cyclic GMP. GTP <=> 3',5'-Cyclic GMP + Diphosphate (R00434, EC 4.6.1.1). Catalysed by adenylate cyclase, class 2: GYY_06155.
- GTP => dGTP. GTP + Formate <=> dGTP + CO2 + H2O (R11633, EC 1.1.98.6). Catalysed by ribonucleoside-triphosphate reductase (formate): GYY_01155.
- ITP => IDP. ITP + H2O <=> IDP + Orthophosphate (R00719, EC 3.6.1.73). Catalysed by inosine/xanthosine triphosphatase: GYY_02020.
- IDP <=> ITP. ATP + IDP <=> ADP + ITP (R00722, EC 2.7.4.6). Catalysed by nucleoside-diphosphate kinase: GYY_01450.
- ITP => IMP. ITP + H2O <=> IMP + Diphosphate (R00720, EC 3.6.1.66). Catalysed by XTP/dITP diphosphohydrolase: GYY_01090.
- XTP => Xanthosine 5'-phosphate. XTP + H2O <=> Xanthosine 5'-phosphate + Diphosphate (R02720, EC 3.6.1.66). Catalysed by XTP/dITP diphosphohydrolase: GYY_01090.
- dIDP <=> dITP. ATP + dIDP <=> ADP + dITP (R03530, EC 2.7.4.6). Catalysed by nucleoside-diphosphate kinase: GYY_01450.
- dITP => 2'-Deoxyinosine 5'-phosphate. dITP + H2O <=> 2'-Deoxyinosine 5'-phosphate + Diphosphate (R03531, EC 3.6.1.66). Catalysed by XTP/dITP diphosphohydrolase: GYY_01090.
- 3'-AMP => Adenosine. 3'-AMP + H2O <=> Adenosine + Orthophosphate (R01562, EC 3.1.3.6). Catalysed by 5'/3'-nucleotidase: surE.
- Guanosine 3'-phosphate => Guanosine. Guanosine 3'-phosphate + H2O <=> Guanosine + Orthophosphate (R02148, EC 3.1.3.6). Catalysed by 5'/3'-nucleotidase: surE.

## Compounds on the reference map, across all species
ATP; ADP; CO2; Ammonia; AMP; GDP; Glycine; DNA; GTP; RNA; Glyoxylate; 3'-Phosphoadenylyl sulfate; Adenosine 3',5'-bisphosphate; Sulfate; L-Glutamine; ITP; Urea; IDP; D-Ribose 5-phosphate; 5-Phospho-alpha-D-ribose 1-diphosphate; IMP; dATP; GMP; Adenine; Carbamoyl phosphate; dADP; Adenosine; Adenylyl sulfate; Guanine; Hypoxanthine; dGTP; Inosine; ADP-ribose; Deoxyguanosine; dAMP; dGDP; dGMP; Urate; Xanthine; Guanosine; Allantoate; Deoxyadenosine; 3',5'-Cyclic AMP; (S)-Ureidoglycolate; alpha-D-Ribose 1-phosphate; Xanthosine 5'-phosphate; XTP; Oxalureate; 3',5'-Cyclic GMP; Guanosine 3',5'-bis(diphosphate); P1,P4-Bis(5'-adenosyl)tetraphosphate; P1,P4-Bis(5'-guanosyl) tetraphosphate; dIDP; dITP; 3'-AMP; Xanthosine; (S)-Ureidoglycine; (R)(-)-Allantoin; (S)-Allantoin; 2',3'-Cyclic AMP; N-Formiminoglycine; 5-Phosphoribosylamine; Aminoimidazole ribotide; Adenosine tetraphosphate; Inosine 5'-tetraphosphate; N6-(1,2-Dicarboxyethyl)-AMP; 5'-Phosphoribosylglycinamide; 5-Amino-4-imidazolecarboxyamide; 5'-Phosphoribosyl-N-formylglycinamide; P1,P4-Bis(5'-xanthosyl) tetraphosphate; Guanosine 3'-diphosphate 5'-triphosphate; 2-(Formamido)-N1-(5'-phosphoribosyl)acetamidine; 1-(5'-Phosphoribosyl)-5-amino-4-imidazolecarboxamide; 1-(5'-Phosphoribosyl)-5-formamido-4-imidazolecarboxamide; 1-(5-Phospho-D-ribosyl)-5-amino-4-imidazolecarboxylate; 1-(5'-Phosphoribosyl)-5-amino-4-(N-succinocarboxamide)-imidazole; 5-Aminoimidazole; Deoxyinosine; Urate-3-ribonucleoside; 5-Ureido-4-imidazole carboxylate; 5-Amino-4-imidazole carboxylate; Acetyl adenylate; Guanosine 3'-phosphate; 2',3'-Cyclic GMP; Imidazolone; 2'-Deoxyinosine 5'-phosphate; P1,P3-Bis(5'-adenosyl) triphosphate; 5'-Benzoylphosphoadenosine; 5'-Butyrylphosphoinosine; 5-Hydroxyisourate; 5-Hydroxy-2-oxo-4-ureido-2,5-dihydro-1H-imidazole-5-carboxylate; 5-Carboxyamino-1-(5-phospho-D-ribosyl)imidazole

## Modules complete in this genome
- Adenine ribonucleotide biosynthesis, IMP => ADP,ATP (M00049)
- PRPP biosynthesis, ribose-5P => PRPP (M00005)
